35790.36 (emmamglass/Bacterial_Pathogens_GENRE_Database): Folate biosynthesis
Organism: Rickettsia japonica
15 reactions and 8 genes.
The model file names no subsystems; reactions are grouped by the subsystem or pathway that their identifiers have in BiGG, VMH, KEGG or MetaCyc, so a group may be only a fragment of its pathway.
Identifiers like rja:RJP_0522 are KEGG genes, often of other species, which seem to stand in for this genome's matching genes.

- L-Glutamate + Tetrahydrofolate + ATP <=> THF-L-glutamate + ADP + Phosphate + H+ in the cytosol. Folylpolyglutamate synthase (EC 6.3.2.17), encoded by rja:RJP_0522.
- ATP + L-Glutamate <=> ADP + Phosphate + THF-L-glutamate in the cytosol. Tetrahydrofolyl-[Glu](n):L-glutamate gamma-ligase (ADP-forming) (EC 6.3.2.17), encoded by rja:RJP_0522.
- 2-amino-4-oxo-4,7-dihydro-3H-pyrrolo[2,3-d]pyrimidine-5-carboxylate + ATP + NH3 => 7-Cyano-7-deazaguanine + H2O + ADP + Phosphate + H+ in the cytosol. 7-carboxy-7-carbaguanine:ammonia ligase (ADP-forming) (EC 6.3.4.20), encoded by rhe:Rh054_05925.
- Base Q + 2 NADP <=> 7-Cyano-7-deazaguanine + 2 NADPH + 3 H+ in the cytosol. 7-Aminomethyl-7-Carbaguanine:Nadp+ Oxidoreductase (EC 1.7.1.13), encoded by rja:RJP_0076.
- H2O + GTP => Formamidopyrimidine nucleoside triphosphate + H+ in the cytosol. Gtp 8,9-Hydrolase (EC 3.5.4.16), encoded by rja:RJP_0412.
- H2O + Formamidopyrimidine nucleoside triphosphate <=> 2,5-Diaminopyrimidine nucleoside triphosphate + Formate + H+ in the cytosol. Formamidopyrimidine Nucleoside Triphosphate Amidohydrolase (EC 3.5.4.16), encoded by rja:RJP_0412.
- 2,5-Diaminopyrimidine nucleoside triphosphate <=> 2,5-Diamino-6-(5'-triphosphoryl-3',4'-trihydroxy-2'-oxopentyl)- amino-4-oxopyrimidine in the cytosol. 2,5-Diaminopyrimidine Nucleoside Triphosphate Mutase (EC 3.5.4.16), encoded by rja:RJP_0412.
- 2,5-Diamino-6-(5'-triphosphoryl-3',4'-trihydroxy-2'-oxopentyl)- amino-4-oxopyrimidine => H2O + 7,8-Dihydroneopterin 3'-triphosphate in the cytosol. 2-Amino-4-Hydroxy-6-(Erythro-1,2,3-Trihydroxypropyl) Dihydropteridine Triphosphate Hydrolase (EC 3.5.4.16), encoded by rja:RJP_0412.
- 7,8-Dihydroneopterin 3'-triphosphate <=> Triphosphate + 6-Pyruvoyltetrahydropterin in the cytosol. 2-Amino-4-Hydroxy-6-(Erythro-1,2,3-Trihydroxypropyl) Dihydropteridine Triphosphate Lyase (EC 4.2.3.12), encoded by rrp:RPK_01250.
- H2O + 7,8-Dihydroneopterin 3'-triphosphate <=> 2-amino-4-oxo-3,4,5,6,7,8-hexahydropteridine-6-carboxylate + H+ + Acetaldehyde + Triphosphate in the cytosol. 7,8-Dihydroneopterin 3'-Triphosphate Acetaldehyde-Lyase (6-Carboxy-5,6,7,8-Tetrahydropterin And Triphosphate-Forming) (EC 4.1.2.50), encoded by rrp:RPK_01250.
- Dihydroneopterin <=> Glycolaldehyde + 6-hydroxymethyl dihydropterin in the cytosol. Dihydroneopterin Aldolase (EC 4.1.2.25), encoded by rre:MCC_00500.
- 6-hydroxymethyl dihydropterin + ATP <=> 2-Amino-4-hydroxy-6-hydroxymethyl-7-8-dihydropteridinediphosphate + AMP + 2 H+ in the cytosol. 2-amino-4-hydroxy-6-hydroxymethyldihydropteridine diphosphokinase (EC 2.7.6.3), encoded by rmo:MCI_04355.
- ABEE + 2-Amino-4-hydroxy-6-hydroxymethyl-7-8-dihydropteridinediphosphate => Dihydropteroate + PPi in the cytosol. (2-amino-4-hydroxy-7,8-dihydropteridin-6-yl)methyl-diphosphate:4-aminobenzoate 2-amino-4-hydroxydihydropteridine-6-methenyltransferase (EC 2.5.1.15), encoded by rmo:MCI_04355 or rhe:Rh054_00216.
- ABEE + 6-hydroxymethyl dihydropterin <=> H2O + Dihydropteroate in the cytosol. 2-Amino-4-hydroxy-6-hydroxymethyl-7,8-dihydropteridine:4- (EC 2.5.1.15), encoded by rmo:MCI_04355 or rhe:Rh054_00216.
- ATP + L-Glutamate + Dihydropteroate => Dihydrofolate + ADP + Phosphate + H+ in the cytosol. 7,8-dihydrofolate synthetase (EC 6.3.2.12, 6.3.2.17), encoded by rja:RJP_0522.

Genes: rmo:MCI_04355, rhe:Rh054_00216, rja:RJP_0522, rhe:Rh054_05925, rja:RJP_0076, rrp:RPK_01250, rja:RJP_0412, rre:MCC_00500